# De Novo Triacylglycerol Biosynthesis TG(18:3(6Z,9Z,12Z)/18:0/18:4(6Z,9Z,12Z,15Z)) (SMP0156863)

Organism: Bos taurus
Category: Metabolite Pathway / Metabolic
Propagated by homology from SMP0024463

## Summary
A triglyceride (TG, triacylglycerol, TAG, or triacylglyceride) is an ester derived from glycerol and three fatty acids. Triglycerides are the main constituents of body fat in humans and other animals, as well as vegetable fat. They are also present in the blood to enable the bidirectional transference of adipose fat and blood glucose from the liver, and are a major component of human skin oils. (Wikipedia) De novo biosynthesis of triglycerides is also known as the phosphatidic acid pathway, and it is mainly associated with the liver and adipose tissue. All membrane-localized enzymes are coloured dark green in the image. First, dihydroxyacetone phosphate (or glycerone phosphate) from glycolysis is used by the cytosolic enzyme glycerol-3-phosphate dehydrogenase [NAD(+)] to synthesize sn-glycerol 3-phosphate. Second, the mitochondrial outer membrane enzyme glycerol-3-phosphate acyltransferase esterifies an acyl-group to the sn-1 position of sn-glycerol 3-phosphate to form 1-acyl-sn-glycerol 3-phosphate (lysophosphatidic acid or LPA). The next three steps are localized to the endoplasmic reticulum membrane. The enzyme 1-acyl-sn-glycerol-3-phosphate acyltransferase converts LPA into phosphatidic acid (1,2-diacyl-sn-glycerol 3-phosphate) by esterifying an acyl-group to the sn-2 position of the glycerol backbone. Next, magnesium-dependent phosphatidate phosphatase catalyzes the conversion of phosphatidic acid into diacylglycerol. Last, the enzyme diacylglycerol O-acyltransferase synthesizes triacylglycerol from diacylglycerol and a fatty acyl-CoA.

## Reactions among these elements
1. Dihydroxyacetone phosphate + NADH => Glycerol 3-phosphate + NAD; enzyme: Glycerol-3-phosphate dehydrogenase [NAD(+)], cytoplasmic (GPD1)
2. γ-Linolenoyl-CoA + Glycerol 3-phosphate => Coenzyme A + LysoPA(18:3(6Z,9Z,12Z)/0:0); enzyme: Glycerol-3-phosphate acyltransferase (GNPAT)
3. LysoPA(18:3(6Z,9Z,12Z)/0:0) + Stearoyl-CoA => Coenzyme A + PA(18:3(6Z,9Z,12Z)/18:0); enzyme: 1-Acyl-sn-glycerol-3-phosphate acyltransferase
4. PA(18:3(6Z,9Z,12Z)/18:0) + Water => DG(18:3(6Z,9Z,12Z)/18:0/0:0) + Phosphate; enzyme: Phosphatidate phosphatase
5. DG(18:3(6Z,9Z,12Z)/18:0/0:0) + Stearidonoyl-CoA => TG(18:3(6Z,9Z,12Z)/18:0/18:4(6Z,9Z,12Z,15Z)) + Coenzyme A; enzyme: Diacylglycerol O-acyltransferase

## Proteins
Glycerol-3-phosphate dehydrogenase [NAD(+)], cytoplasmic (GPD1, Q5EA88)

## Metabolites
Coenzyme A; DG(18:3(6Z,9Z,12Z)/18:0/0:0); Dihydroxyacetone phosphate; Glycerol 3-phosphate; Hydrogen Ion; LysoPA(18:3(6Z,9Z,12Z)/0:0); NAD; NADH; PA(18:3(6Z,9Z,12Z)/18:0); Phosphate; Stearidonoyl-CoA; Stearoyl-CoA; TG(18:3(6Z,9Z,12Z)/18:0/18:4(6Z,9Z,12Z,15Z)); Water; γ-Linolenoyl-CoA

## References
PMID 16305752, PMID 16276094, PMID 11860120, PMID 19393038, PMID 11827942, PMID 12077321